iEco1301_UTI89 (cslavenc/allofbiologyateth): genome-scale metabolic model of an organism or community that the file does not name
File iEco1301_UTI89.xml in the GitHub repository cslavenc/allofbiologyateth.

The model has 2367 reactions, 2015 metabolites and 1227 genes. Metabolites by compartment: cytosol 999, extracellular 598, periplasm 418.

Subsystems (reactions, genes):
- Unassigned: 344, 47
- Transport, Inner Membrane: 295, 211
- Transport, Outer Membrane Porin: 247, 5
- Glycerophospholipid Metabolism: 225, 21
- Alternate Carbon Metabolism: 164, 146
- Cofactor and Prosthetic Group Biosynthesis: 164, 146
- Cell Envelope Biosynthesis: 133, 51
- Nucleotide Salvage Pathway: 131, 69
- Inorganic Ion Transport and Metabolism: 104, 71
- Lipopolysaccharide Biosynthesis / Recycling: 59, 34
- Oxidative Phosphorylation: 54, 93
- Membrane Lipid Metabolism: 46, 20
- Arginine and Proline Metabolism: 44, 40
- Transport, Outer Membrane: 38, 24
- Murein Recycling: 37, 29
- Purine and Pyrimidine Biosynthesis: 24, 22
- Tyrosine, Tryptophan, and Phenylalanine Metabolism: 22, 24
- Glycolysis/Gluconeogenesis: 22, 35
- tRNA Charging: 20, 22
- Threonine and Lysine Metabolism: 18, 20
- Valine, Leucine, and Isoleucine Metabolism: 15, 16
- Murein Biosynthesis: 15, 9
- Glycine and Serine Metabolism: 14, 15
- Citric Acid Cycle: 13, 23
- Cysteine Metabolism: 13, 27
- Methionine Metabolism: 12, 13
- Nitrogen Metabolism: 11, 15
- Alanine and Aspartate Metabolism: 10, 12
- Histidine Metabolism: 10, 9
- Pentose Phosphate Pathway: 10, 14
- Pyruvate Metabolism: 9, 24
- Methylglyoxal Metabolism: 8, 10
- Anaplerotic Reactions: 8, 10
- Folate Metabolism: 6, 8
- Amino acid metabolism: 4, 6
- Glutamate Metabolism: 4, 7
- Glyoxylate Metabolism: 4, 4
- Glutamate metabolism: 2, 3
- tRNA charging: 2, 2
- Alternate carbon utilization: 1, 1
- Glycine Betaine Biosynthesis: 1, 1
- Carnitine Degradation: 1, 1
- Purine and pyrimidine metabolism: 1, 2
- Menaquinone Biosynthesis: 1, 1
- Oxidative phosphorylation: 1, 1

Biomass reaction core biomass reaction: 0.2958 L-Arginine [cytosol] + 0.02702 dGTP [cytosol] + 0.007106 Fe3+ [cytosol] + 0.1776 potassium [cytosol] + 0.000576 Coenzyme A [cytosol] + 0.003158 Cu2+ [cytosol] + 0.02617 dTTP [cytosol] + 0.007895 magnesium [cytosol] + 0.003158 Co2+ [cytosol] + 0.2537 L-Threonine [cytosol] + 0.000223 Thiamine diphosphate [cytosol] + 0.000223 S-Adenosyl-L-methionine [cytosol] + 0.1441 UTP [cytosol] + 0.000223 Pyridoxal 5'-phosphate [cytosol] + 0.000447 Nicotinamide adenine dinucleotide phosphate [cytosol] + 0.4505 L-Leucine [cytosol] + 0.2632 L-Glutamine [cytosol] + 0.000223 Flavin adenine dinucleotide oxidized [cytosol] + 0.1537 L-Methionine [cytosol] + 0.02632 phosphatidylethanolamine (dihexadec-9enoyl, n-C16:1) [cytosol] + 0.3432 L-Lysine [cytosol] + 0.01389 two disacharide linked murein units, pentapeptide crosslinked tetrapeptide (A2pm->D-ala) (middle of chain) [periplasm] + 0.02617 dATP [cytosol] + 0.5137 L-Alanine [cytosol] + 0.6126 Glycine [cytosol] + 5.5e-05 Undecaprenyl diphosphate [cytosol] + 0.1379 L-Tyrosine [cytosol] + 0.2632 L-Glutamate [cytosol] + 0.09158 L-Cysteine [cytosol] + 0.003158 Zinc [cytosol] + 0.003158 Molybdate [cytosol] + 0.2158 L-Serine [cytosol] + 0.000223 2-Octaprenyl-6-hydroxyphenol [cytosol] + 0.2905 L-Isoleucine [cytosol] + 0.011843 Ammonium [cytosol] + 0.4232 L-Valine [cytosol] + 0.001831 Nicotinamide adenine dinucleotide [cytosol] + 0.2151 GTP [cytosol] + 0.01945 KDO(2)-lipid IV(A) [extracellular] + 0.000223 Riboflavin [cytosol] + 0.003948 Sulfate [cytosol] + 0.007106 Fe2+ [cytosol] + 0.04148 phosphatidylethanolamine (dihexadecanoyl, n-C16:0) [periplasm] + 0.1335 CTP [cytosol] + 0.000223 Siroheme [cytosol] + 0.004737 Chloride [cytosol] + 0.05684 L-Tryptophan [cytosol] + 0.000223 Protoheme [cytosol] + 0.02233 phosphatidylethanolamine (dihexadecanoyl, n-C16:0) [cytosol] + 0.2411 L-Asparagine [cytosol] + 0.004737 Calcium [cytosol] + 0.04889 phosphatidylethanolamine (dihexadec-9enoyl, n-C16:1) [periplasm] + 0.000223 5,6,7,8-Tetrahydrofolate [cytosol] + 0.000223 5,10-Methylenetetrahydrofolate [cytosol] + 54.462 H2O [cytosol] + 0.2411 L-Aspartate [cytosol] + 0.09474 L-Histidine [cytosol] + 59.984 ATP [cytosol] + 0.000223 10-Formyltetrahydrofolate [cytosol] + 0.02702 dCTP [cytosol] + 0.1759 L-Phenylalanine [cytosol] + 0.2211 L-Proline [cytosol] + 0.003158 Mn2+ [cytosol] => 59.81 ADP [cytosol] + 59.81 H+ [cytosol] + 59.806 Phosphate [cytosol] + 0.7739 Diphosphate [cytosol]

Biomass reaction wt biomass reaction: 0.055234 L-Tryptophan [cytosol] + 0.017704 phosphatidylethanolamine (dioctadec-11-enoyl, n-C18:1) [cytosol] + 0.008151 core oligosaccharide lipid A [cytosol] + 9.8e-05 Succinyl-CoA [cytosol] + 0.025612 dGTP [cytosol] + 0.003008 Co2+ [cytosol] + 0.005381 two linked disacharide tetrapeptide murein units (uncrosslinked, middle of chain) [periplasm] + 0.000223 S-Adenosyl-L-methionine [cytosol] + 0.006744 Spermidine [cytosol] + 0.000223 Pyridoxal 5'-phosphate [cytosol] + 0.437778 L-Leucine [cytosol] + 0.149336 L-Methionine [cytosol] + 0.03435 phosphatidylethanolamine (dihexadec-9enoyl, n-C16:1) [cytosol] + 0.000673 three disacharide linked murein units (tetrapeptide crosslinked tetrapeptide (A2pm->D-ala) and tetrapeptide corsslinked tetrapeptide (A2pm->D-ala)) (middle of chain) [periplasm] + 0.024805 dATP [cytosol] + 0.499149 L-Alanine [cytosol] + 0.000223 Enterochelin [cytosol] + 0.214798 L-Proline [cytosol] + 0.004512 Calcium [cytosol] + 0.088988 L-Cysteine [cytosol] + 0.000223 Ubiquinol-8 [cytosol] + 0.000279 Acetyl-CoA [cytosol] + 0.255712 L-Glutamate [cytosol] + 0.000223 Riboflavin [cytosol] + 0.006767 Fe3+ [cytosol] + 0.000223 Protoheme [cytosol] + 0.004512 Chloride [cytosol] + 0.000223 Flavin adenine dinucleotide oxidized [cytosol] + 0.234232 L-Asparagine [cytosol] + 0.004249 Phosphatidylglycerol (dioctadec-11-enoyl, n-C18:1) [cytosol] + 0.209684 L-Serine [cytosol] + 0.000223 2-Demethylmenaquinol 8 [cytosol] + 0.000335 Nicotinamide adenine dinucleotide phosphate - reduced [cytosol] + 0.000223 5,10-Methylenetetrahydrofolate [cytosol] + 0.234232 L-Aspartate [cytosol] + 0.092056 L-Histidine [cytosol] + 0.000223 Reduced glutathione [cytosol] + 0.025612 dCTP [cytosol] + 0.000223 Menaquinol 8 [cytosol] + 3.1e-05 Malonyl-CoA [cytosol] + 0.003008 Molybdate [cytosol] + 0.28742 L-Arginine [cytosol] + 0.007519 magnesium [cytosol] + 0.005448 two disacharide linked murein units, tetrapeptide corsslinked tetrapeptide (A2pm->D-ala) (middle of chain) [periplasm] + 4.5e-05 Nicotinamide adenine dinucleotide - reduced [cytosol] + 0.000168 Coenzyme A [cytosol] + 0.003008 Cu2+ [cytosol] + 0.024805 dTTP [cytosol] + 0.180021 L-Phenylalanine [cytosol] + 0.000223 5,6,7,8-Tetrahydrofolate [cytosol] + 0.246506 L-Threonine [cytosol] + 0.333448 L-Lysine [cytosol] + 0.000223 Thiamine diphosphate [cytosol] + 0.00118 cardiolipin (tetraoctadec-11-enoyl, n-C18:1) [periplasm] + 0.140101 UTP [cytosol] + 0.411184 L-Valine [cytosol] + 0.000605 two disacharide linked murein units, tripeptide crosslinked tetrapeptide (A2pm->D-ala) (middle of chain) [periplasm] + 0.010599 Phosphatidylglycerol (dihexadecanoyl, n-C16:0) [cytosol] + 0.000223 5-Methyltetrahydrofolate [cytosol] + 0.282306 L-Isoleucine [cytosol] + 0.255712 L-Glutamine [cytosol] + 0.001787 Nicotinamide adenine dinucleotide [cytosol] + 0.595297 Glycine [cytosol] + 0.133993 L-Tyrosine [cytosol] + 0.154187 glycogen [cytosol] + 0.003008 Zinc [cytosol] + 0.169185 potassium [cytosol] + 0.011279 Ammonium [cytosol] + 5.5e-05 Undecaprenyl diphosphate [cytosol] + 0.00229 cardiolipin (tetrahexadec-9-enoyl, n-C16:1) [periplasm] + 0.03327 Putrescine [cytosol] + 59.9848 ATP [cytosol] + 0.000223 Heme O [cytosol] + 0.006767 Fe2+ [cytosol] + 0.008244 Phosphatidylglycerol (dihexadec-9-enoyl, n-C16:1) [cytosol] + 0.129799 CTP [cytosol] + 0.000223 Siroheme [cytosol] + 0.044164 phosphatidylethanolamine (dihexadecanoyl, n-C16:0) [cytosol] + 0.00376 Sulfate [cytosol] + 0.002944 cardiolipin (tetrahexadecanoyl, n-C16:0) [periplasm] + 0.000223 chorismate [cytosol] + 0.000112 Nicotinamide adenine dinucleotide phosphate [cytosol] + 54.6129 H2O [cytosol] + 0.209121 GTP [cytosol] + 0.000223 10-Formyltetrahydrofolate [cytosol] + 0.003008 Mn2+ [cytosol] + 0.000223 Adenosylcobalamin [cytosol] + 0.001345 two linked disacharide tripeptide murein units (uncrosslinked, middle of chain) [periplasm] => 0.749831 Diphosphate [cytosol] + 59.81 H+ [cytosol] + 59.81 ADP [cytosol] + 59.8062 Phosphate [cytosol]